A KEGG organism pathway
Organism: Acinetobacter pittii (Prokaryotes > Bacteria > other Gammaproteobacteria > Acinetobacter) (part 4 of 8)
Derived from the reference map by orthology, which does not show that the pathway is active here.

## Reaction sequence 55
3. L-Glutamate 5-semialdehyde <=> L-Glutamate. L-Glutamate 5-semialdehyde + NADP+ + H2O <=> L-Glutamate + NADPH + H+ (R13148, EC 1.2.1.88). Catalysed by RHH-type transcriptional regulator, proline utilization regulon repressor / proline dehydrogenase / delta 1-pyrroline-5-carboxylate dehydrogenase: putA.

## Reaction sequence 56 (genes listed for only part of it)
1. UDP-N-acetyl-alpha-D-glucosamine <=> UDP-3-O-(3-hydroxytetradecanoyl)-N-acetylglucosamine. (3R)-3-Hydroxytetradecanoyl-[acyl-carrier protein] + UDP-N-acetyl-alpha-D-glucosamine <=> Acyl-carrier protein + UDP-3-O-(3-hydroxytetradecanoyl)-N-acetylglucosamine (R04567, EC 2.3.1.129). Catalysed by UDP-N-acetylglucosamine acyltransferase: lpxA2 (BDGL_001448).
2. UDP-3-O-(3-hydroxytetradecanoyl)-N-acetylglucosamine <=> UDP-3-O-(3-hydroxytetradecanoyl)-D-glucosamine. UDP-3-O-(3-hydroxytetradecanoyl)-N-acetylglucosamine + H2O <=> UDP-3-O-(3-hydroxytetradecanoyl)-D-glucosamine + Acetate (R04587, EC 3.5.1.108). Catalysed by UDP-3-O-[3-hydroxymyristoyl] N-acetylglucosamine deacetylase: lpxC (BDGL_002797).
3. UDP-3-O-(3-hydroxytetradecanoyl)-D-glucosamine <=> UDP-2,3-bis(3-hydroxytetradecanoyl)glucosamine. UDP-3-O-(3-hydroxytetradecanoyl)-D-glucosamine + (3R)-3-Hydroxytetradecanoyl-[acyl-carrier protein] <=> UDP-2,3-bis(3-hydroxytetradecanoyl)glucosamine + Acyl-carrier protein (R04550, EC 2.3.1.191). Catalysed by UDP-3-O-[3-hydroxymyristoyl] glucosamine N-acyltransferase: lpxD (BDGL_001450).
4. UDP-2,3-bis(3-hydroxytetradecanoyl)glucosamine <=> Lipid X. UDP-2,3-bis(3-hydroxytetradecanoyl)glucosamine + H2O <=> UMP + Lipid X (R04549, EC 3.6.1.54). Catalysed by UDP-2,3-diacylglucosamine hydrolase: lpxH (BDGL_001595).
5. UDP-2,3-bis(3-hydroxytetradecanoyl)glucosamine + Lipid X <=> Lipid A disaccharide. UDP-2,3-bis(3-hydroxytetradecanoyl)glucosamine + Lipid X <=> UDP + Lipid A disaccharide (R04606, EC 2.4.1.182). Catalysed by lipid-A-disaccharide synthase: lpxB (BDGL_001030).
6. Lipid A disaccharide <=> 2,3,2'3'-Tetrakis(3-hydroxytetradecanoyl)-D-glucosaminyl-1,6-beta-D-glucosamine 1,4'-bisphosphate. ATP + Lipid A disaccharide <=> ADP + 2,3,2'3'-Tetrakis(3-hydroxytetradecanoyl)-D-glucosaminyl-1,6-beta-D-glucosamine 1,4'-bisphosphate (R04657, EC 2.7.1.130). Catalysed by tetraacyldisaccharide 4'-kinase: lpxK (BDGL_000946).
7. 2,3,2'3'-Tetrakis(3-hydroxytetradecanoyl)-D-glucosaminyl-1,6-beta-D-glucosamine 1,4'-bisphosphate <=> 3-Deoxy-D-manno-octulosonyl-lipid IV(A). 2,3,2'3'-Tetrakis(3-hydroxytetradecanoyl)-D-glucosaminyl-1,6-beta-D-glucosamine 1,4'-bisphosphate + CMP-3-deoxy-D-manno-octulosonate <=> 3-Deoxy-D-manno-octulosonyl-lipid IV(A) + CMP (R04658, EC 2.4.99.12). Catalysed by 3-deoxy-D-manno-octulosonic-acid transferase: kdtA (BDGL_002780).
8. 3-Deoxy-D-manno-octulosonyl-lipid IV(A) <=> KDO2-lipid IVA. 3-Deoxy-D-manno-octulosonyl-lipid IV(A) + CMP-3-deoxy-D-manno-octulosonate <=> KDO2-lipid IVA + CMP (R05074, EC 2.4.99.13). Catalysed by 3-deoxy-D-manno-octulosonic-acid transferase: kdtA.
9. KDO2-lipid IVA <=> Lauroyl-KDO2-lipid IV(A). Dodecanoyl-[acyl-carrier protein] + KDO2-lipid IVA <=> Lauroyl-KDO2-lipid IV(A) + Acyl-carrier protein (R05146, EC 2.3.1.241). Catalysed by Kdo2-lipid IVA lauroyltransferase/acyltransferase: htrB (BDGL_000494), htrB (BDGL_002046), htrB (BDGL_003343).
10. Lauroyl-KDO2-lipid IV(A) <=> KDO2-lipid A. Reaction R05075. No gene is listed for this step.

## Reaction sequence 57 (genes listed for only part of it)
1. L-Aspartate <=> 4-Phospho-L-aspartate. Reaction R00480 (lysC), as in step 1 of reaction sequence 7.
2. 4-Phospho-L-aspartate <=> L-Aspartate 4-semialdehyde. Reaction R02291 (asd), as in step 2 of reaction sequence 7.
3. L-Aspartate 4-semialdehyde <=> L-Homoserine. Reaction R01773 (hom), as in step 3 of reaction sequence 21. Alternatively: Reaction R01775 (hom), as in step 3 of reaction sequence 21.
4. L-Homoserine <=> O-Succinyl-L-homoserine. Succinyl-CoA + L-Homoserine <=> CoA + O-Succinyl-L-homoserine (R01777, EC 2.3.1.46). Catalysed by homoserine O-acetyltransferase/O-succinyltransferase: metX (BDGL_003384).
5. O-Succinyl-L-homoserine <=> L-Cystathionine. Reaction R03260. No gene is listed for this step.
6. From the product of step 3: L-Homoserine <=> O-Phospho-L-homoserine. Reaction R01771 (thrH, thrB), as in step 4 of reaction sequence 21.
7. O-Phospho-L-homoserine <=> L-Cystathionine. Reaction R13363. No gene is listed for this step.
8. L-Cystathionine <=> L-Homocysteine. L-Cystathionine + H2O <=> L-Homocysteine + Ammonia + Pyruvate (R01286, EC 4.4.1.13). Catalysed by cysteine-S-conjugate beta-lyase: metC (BDGL_002544).
9. L-Homocysteine <=> L-Methionine. 5-Methyltetrahydrofolate + L-Homocysteine <=> Tetrahydrofolate + L-Methionine (R00946, EC 2.1.1.13). Catalysed by 5-methyltetrahydrofolate--homocysteine methyltransferase: metH (BDGL_000251). Alternatively: 5-Methyltetrahydropteroyltri-L-glutamate + L-Homocysteine <=> Tetrahydropteroyltri-L-glutamate + L-Methionine (R04405, EC 2.1.1.14). Catalysed by 5-methyltetrahydropteroyltriglutamate--homocysteine methyltransferase: metE (BDGL_003590).

## Reaction sequence 58 (genes listed for only part of it)
1. Acetyl-CoA <=> Pyruvate. Reaction R01196 or R10866. No gene is listed for this step.
2. Pyruvate <=> Phosphoenolpyruvate. ATP + Pyruvate + H2O <=> AMP + Phosphoenolpyruvate + Orthophosphate (R00199, EC 2.7.9.2). Catalysed by pyruvate, water dikinase: ppsA (BDGL_001652).
3. Phosphoenolpyruvate <=> Oxaloacetate. Orthophosphate + Oxaloacetate <=> H2O + Phosphoenolpyruvate + CO2 (R00345, EC 4.1.1.31). Catalysed by phosphoenolpyruvate carboxylase: ppc (BDGL_002922).
4. Oxaloacetate <=> (S)-Malate. Reaction R00342 (mdh), as in step 10 of reaction sequence 3.
5. (S)-Malate <=> Fumarate. Reaction R01082 (fumA, fumC), as in step 9 of reaction sequence 3.
6. Fumarate <=> Succinate. Reaction R02164 (sdhA, sdhB, sdhC, sdhD), as in step 8 of reaction sequence 3.
7. Succinate <=> Succinyl-CoA. Reaction R00405 (sucD, sucC), as in step 7 of reaction sequence 3.
8. Succinyl-CoA <=> 2-Oxoglutarate. Reaction R01197. No gene is listed for this step.
9. 2-Oxoglutarate <=> Isocitrate. Reaction R00267 (icd, idh), as in step 3 of reaction sequence 3.
10. Isocitrate <=> cis-Aconitate. Reaction R01900 (acnA, acnB), as in step 2 of reaction sequence 3.
11. cis-Aconitate <=> Citrate. Reaction R01325 (acnA, acnB), as in step 2 of reaction sequence 3.
12. Citrate <=> (3S)-Citryl-CoA. Reaction R01322. No gene is listed for this step.
13. (3S)-Citryl-CoA <=> Oxaloacetate + Acetyl-CoA. Reaction R00354. No gene is listed for this step.

## Reaction sequence 59
1. Phenylacetic acid <=> Phenylacetyl-CoA. ATP + Phenylacetic acid + CoA <=> AMP + Diphosphate + Phenylacetyl-CoA (R02539, EC 6.2.1.30). Catalysed by phenylacetate-CoA ligase: paaK (BDGL_000692).
2. Phenylacetyl-CoA <=> 2-(1,2-Epoxy-1,2-dihydrophenyl)acetyl-CoA. Phenylacetyl-CoA + Oxygen + NADPH + H+ <=> 2-(1,2-Epoxy-1,2-dihydrophenyl)acetyl-CoA + H2O + NADP+ (R09838, EC 1.14.13.149). Catalysed by ring-1,2-phenylacetyl-CoA epoxidase subunit PaaA: paaA (BDGL_000682); ring-1,2-phenylacetyl-CoA epoxidase subunit PaaB: paaB (BDGL_000683); ring-1,2-phenylacetyl-CoA epoxidase subunit PaaC: paaC (BDGL_000684); ring-1,2-phenylacetyl-CoA epoxidase subunit PaaD: paaD (BDGL_000685); ring-1,2-phenylacetyl-CoA epoxidase subunit PaaE: paaE (BDGL_000686).
3. 2-(1,2-Epoxy-1,2-dihydrophenyl)acetyl-CoA <=> 2-Oxepin-2(3H)-ylideneacetyl-CoA (R09837, EC 5.3.3.18). Catalysed by 2-(1,2-epoxy-1,2-dihydrophenyl)acetyl-CoA isomerase: paaG (BDGL_000689).
4. 2-Oxepin-2(3H)-ylideneacetyl-CoA <=> 3-Oxo-5,6-dehydrosuberyl-CoA semialdehyde. 2-Oxepin-2(3H)-ylideneacetyl-CoA + H2O <=> 3-Oxo-5,6-dehydrosuberyl-CoA semialdehyde (R09836, EC 3.3.2.12). Catalysed by oxepin-CoA hydrolase / 3-oxo-5,6-dehydrosuberyl-CoA semialdehyde dehydrogenase: paaN (BDGL_000681).
5. 3-Oxo-5,6-dehydrosuberyl-CoA semialdehyde <=> 3-Oxo-5,6-dehydrosuberyl-CoA. 3-Oxo-5,6-dehydrosuberyl-CoA semialdehyde + NADP+ + H2O <=> 3-Oxo-5,6-dehydrosuberyl-CoA + NADPH + H+ (R09820, EC 1.2.1.91). Catalysed by oxepin-CoA hydrolase / 3-oxo-5,6-dehydrosuberyl-CoA semialdehyde dehydrogenase: paaN.
6. 3-Oxo-5,6-dehydrosuberyl-CoA <=> 5-Carboxy-2-pentenoyl-CoA. 3-Oxo-5,6-dehydrosuberyl-CoA + CoA <=> 5-Carboxy-2-pentenoyl-CoA + Acetyl-CoA (R09839, EC 2.3.1.223). Catalysed by 2-(1,2-epoxy-1,2-dihydrophenyl)acetyl-CoA isomerase: paaG.
7. 5-Carboxy-2-pentenoyl-CoA <=> (3S)-3-Hydroxyadipyl-CoA. 5-Carboxy-2-pentenoyl-CoA + H2O <=> (3S)-3-Hydroxyadipyl-CoA (R06942, EC 4.2.1.17). Catalysed by enoyl-CoA hydratase: paaF, dcaE, fadB1; 3-hydroxyacyl-CoA dehydrogenase / enoyl-CoA hydratase / 3-hydroxybutyryl-CoA epimerase: fadJ; 3-hydroxyacyl-CoA dehydrogenase / enoyl-CoA hydratase / 3-hydroxybutyryl-CoA epimerase / enoyl-CoA isomerase: fadB.
8. (3S)-3-Hydroxyadipyl-CoA <=> 3-Oxoadipyl-CoA. (3S)-3-Hydroxyadipyl-CoA + NAD+ <=> 3-Oxoadipyl-CoA + NADH + H+ (R06941, EC 1.1.1.157, 1.1.1.35). Catalysed by 3-hydroxybutyryl-CoA dehydrogenase: paaH (BDGL_000690), dcaH (BDGL_000733); 3-hydroxyacyl-CoA dehydrogenase / enoyl-CoA hydratase / 3-hydroxybutyryl-CoA epimerase: fadJ; 3-hydroxyacyl-CoA dehydrogenase / enoyl-CoA hydratase / 3-hydroxybutyryl-CoA epimerase / enoyl-CoA isomerase: fadB.
9. 3-Oxoadipyl-CoA <=> Succinyl-CoA. Succinyl-CoA + Acetyl-CoA <=> CoA + 3-Oxoadipyl-CoA (R00829, EC 2.3.1.16). Catalysed by acetyl-CoA acyltransferase: fadA.

## Reaction sequence 60 (genes listed for only part of it)
1. GTP <=> 2,5-Diamino-6-(5-phospho-D-ribosylamino)pyrimidin-4(3H)-one. GTP + 4 H2O <=> Formate + 2,5-Diamino-6-(5-phospho-D-ribosylamino)pyrimidin-4(3H)-one + 2 Orthophosphate (R00425, EC 3.5.4.25). Catalysed by GTP cyclohydrolase II: ribA (BDGL_002570); 3,4-dihydroxy 2-butanone 4-phosphate synthase / GTP cyclohydrolase II: ribB (BDGL_002859).
2. 2,5-Diamino-6-(5-phospho-D-ribosylamino)pyrimidin-4(3H)-one <=> 5-Amino-6-(5'-phosphoribosylamino)uracil. 2,5-Diamino-6-(5-phospho-D-ribosylamino)pyrimidin-4(3H)-one + H2O <=> 5-Amino-6-(5'-phosphoribosylamino)uracil + Ammonia (R03459, EC 3.5.4.26). Catalysed by diaminohydroxyphosphoribosylaminopyrimidine deaminase / 5-amino-6-(5-phosphoribosylamino)uracil reductase: ribD (BDGL_003134).
3. 5-Amino-6-(5'-phosphoribosylamino)uracil <=> 5-Amino-6-(5'-phospho-D-ribitylamino)uracil. 5-Amino-6-(5'-phospho-D-ribitylamino)uracil + NADP+ <=> 5-Amino-6-(5'-phosphoribosylamino)uracil + NADPH + H+ (R03458, EC 1.1.1.193). Catalysed by diaminohydroxyphosphoribosylaminopyrimidine deaminase / 5-amino-6-(5-phosphoribosylamino)uracil reductase: ribD.
4. 5-Amino-6-(5'-phospho-D-ribitylamino)uracil <=> 5-Amino-6-(1-D-ribitylamino)uracil. Reaction R07280. No gene is listed for this step.
5. New starting compound: D-Ribulose 5-phosphate <=> L-3,4-Dihydroxybutan-2-one 4-phosphate. D-Ribulose 5-phosphate <=> L-3,4-Dihydroxybutan-2-one 4-phosphate + Formate (R07281, EC 4.1.99.12). Catalysed by 3,4-dihydroxy 2-butanone 4-phosphate synthase: ribB (BDGL_000093); 3,4-dihydroxy 2-butanone 4-phosphate synthase / GTP cyclohydrolase II: ribB.
6. 5-Amino-6-(1-D-ribitylamino)uracil + L-3,4-Dihydroxybutan-2-one 4-phosphate <=> 6,7-Dimethyl-8-(D-ribityl)lumazine. 5-Amino-6-(1-D-ribitylamino)uracil + L-3,4-Dihydroxybutan-2-one 4-phosphate <=> 6,7-Dimethyl-8-(D-ribityl)lumazine + 2 H2O + Orthophosphate (R04457, EC 2.5.1.78). Catalysed by 6,7-dimethyl-8-ribityllumazine synthase: ribH (BDGL_002860).
7. 6,7-Dimethyl-8-(D-ribityl)lumazine <=> Riboflavin. 2 6,7-Dimethyl-8-(D-ribityl)lumazine <=> Riboflavin + 5-Amino-6-(1-D-ribitylamino)uracil (R00066, EC 2.5.1.9). Catalysed by riboflavin synthase: ribC (BDGL_003136).
8. Riboflavin <=> FMN. ATP + Riboflavin <=> ADP + FMN (R00549, EC 2.7.1.26). Catalysed by riboflavin kinase / FMN adenylyltransferase: ribF (BDGL_002939).
9. FMN <=> FAD. ATP + FMN <=> Diphosphate + FAD (R00161, EC 2.7.7.2). Catalysed by riboflavin kinase / FMN adenylyltransferase: ribF.

## Reaction sequence 61 (genes listed for only part of it)
1. beta-D-Glucose 6-phosphate <=> D-Glucono-1,5-lactone 6-phosphate. Reaction R02736 or R10907. No gene is listed for this step.
2. D-Glucono-1,5-lactone 6-phosphate <=> 6-Phospho-D-gluconate. D-Glucono-1,5-lactone 6-phosphate + H2O <=> 6-Phospho-D-gluconate (R02035, EC 3.1.1.31). Catalysed by 6-phosphogluconolactonase: ykgB (BDGL_001617).
3. 6-Phospho-D-gluconate <=> D-Ribulose 5-phosphate. Reaction R01528 or R10221. No gene is listed for this step.
4. D-Ribulose 5-phosphate <=> D-Xylulose 5-phosphate. Reaction R01529 (rpe), as in step 4 of reaction sequence 28.
5. From the product of step 3: D-Ribulose 5-phosphate <=> D-Ribose 5-phosphate. Reaction R01056 (rpiA), as in step 5 of reaction sequence 28.
6. D-Ribose 5-phosphate + D-Xylulose 5-phosphate <=> Sedoheptulose 7-phosphate + D-Glyceraldehyde 3-phosphate. Reaction R01641 (y4mO, y4mN, tktA), as in step 3 of reaction sequence 28.
7. Sedoheptulose 7-phosphate + D-Glyceraldehyde 3-phosphate <=> D-Erythrose 4-phosphate + D-Fructose 6-phosphate. Reaction R08575 (tal), as in step 2 of reaction sequence 28.
8. D-Erythrose 4-phosphate + D-Xylulose 5-phosphate <=> D-Fructose 6-phosphate + D-Glyceraldehyde 3-phosphate. Reaction R01067 (y4mO, y4mN, tktA), as in step 1 of reaction sequence 28.
9. D-Fructose 6-phosphate <=> alpha-D-Glucose 6-phosphate. alpha-D-Glucose 6-phosphate <=> D-Fructose 6-phosphate (R13199, EC 5.3.1.9). Catalysed by glucose-6-phosphate isomerase: pgi (BDGL_002986).
10. alpha-D-Glucose 6-phosphate <=> beta-D-Glucose 6-phosphate (R02739, EC 5.3.1.9). Catalysed by glucose-6-phosphate isomerase: pgi.

## Reaction sequence 62 (genes listed for only part of it)
1. Chorismate <=> 4-Hydroxybenzoate. 4-Hydroxybenzoate + Pyruvate <=> Chorismate (R01302, EC 4.1.3.40). Catalysed by chorismate lyase: ubiC (BDGL_001840).
2. 4-Hydroxybenzoate + all-trans-Polyprenyl diphosphate <=> 4-Hydroxy-3-polyprenylbenzoate. all-trans-Polyprenyl diphosphate + 4-Hydroxybenzoate <=> 4-Hydroxy-3-polyprenylbenzoate + Diphosphate (R05000, EC 2.5.1.39). Catalysed by 4-hydroxybenzoate polyprenyltransferase: ubiA (BDGL_001839).
3. 4-Hydroxy-3-polyprenylbenzoate <=> 2-Polyprenylphenol. Reaction R04985. No gene is listed for this step.
4. 2-Polyprenylphenol <=> 2-Polyprenyl-6-hydroxyphenol. 2-Polyprenylphenol + NADPH + H+ + Oxygen <=> 2-Polyprenyl-6-hydroxyphenol + NADP+ + H2O (R08768, EC 1.14.13.240). Catalysed by 2-polyprenylphenol 6-hydroxylase: ubiF (BDGL_000323).
5. 2-Polyprenyl-6-hydroxyphenol <=> 2-Polyprenyl-6-methoxyphenol. 2-Polyprenyl-6-hydroxyphenol + S-Adenosyl-L-methionine <=> 2-Polyprenyl-6-methoxyphenol + S-Adenosyl-L-homocysteine (R08769, EC 2.1.1.222). Catalysed by 2-polyprenyl-6-hydroxyphenyl methylase / 3-demethylubiquinone-9 3-methyltransferase: ubiG (BDGL_002953).
6. 2-Polyprenyl-6-methoxyphenol <=> 2-Methoxy-6-all-trans-polyprenyl-1,4-benzoquinol. 2-Polyprenyl-6-methoxyphenol + Oxygen <=> 2-Methoxy-6-all-trans-polyprenyl-1,4-benzoquinol + H2O (R12658, EC 1.14.13.-). Catalysed by 2-octaprenyl-6-methoxyphenol hydroxylase: ubiH (BDGL_000322).
7. 2-Methoxy-6-all-trans-polyprenyl-1,4-benzoquinol <=> 5-Methoxy-2-methyl-3-(all-trans-polyprenyl)benzene-1,4-diol. S-Adenosyl-L-methionine + 2-Methoxy-6-all-trans-polyprenyl-1,4-benzoquinol <=> S-Adenosyl-L-homocysteine + 5-Methoxy-2-methyl-3-(all-trans-polyprenyl)benzene-1,4-diol (R09737, EC 2.1.1.201). Catalysed by demethylmenaquinone methyltransferase / 2-methoxy-6-polyprenyl-1,4-benzoquinol methylase: ubiE (BDGL_003261).
8. 5-Methoxy-2-methyl-3-(all-trans-polyprenyl)benzene-1,4-diol <=> 3-Demethylubiquinol. 5-Methoxy-2-methyl-3-(all-trans-polyprenyl)benzene-1,4-diol + Reduced acceptor + Oxygen <=> 3-Demethylubiquinol + Acceptor + H2O (R12067, EC 1.14.99.60). Catalysed by 3-demethoxyubiquinol 3-hydroxylase: coq7 (BDGL_001621).
9. 3-Demethylubiquinol <=> Ubiquinol. S-Adenosyl-L-methionine + 3-Demethylubiquinol <=> S-Adenosyl-L-homocysteine + Ubiquinol (R12657, EC 2.1.1.64). Catalysed by 2-polyprenyl-6-hydroxyphenyl methylase / 3-demethylubiquinone-9 3-methyltransferase: ubiG.

## Reaction sequence 63 (genes listed for only part of it)
1. D-Glyceraldehyde 3-phosphate + Pyruvate <=> 1-Deoxy-D-xylulose 5-phosphate. Pyruvate + D-Glyceraldehyde 3-phosphate <=> 1-Deoxy-D-xylulose 5-phosphate + CO2 (R05636, EC 2.2.1.7). Catalysed by 1-deoxy-D-xylulose-5-phosphate synthase: dxs (BDGL_002569).
2. 1-Deoxy-D-xylulose 5-phosphate <=> 2-C-Methyl-D-erythritol 4-phosphate. 2-C-Methyl-D-erythritol 4-phosphate + NADP+ <=> 1-Deoxy-D-xylulose 5-phosphate + NADPH + H+ (R05688, EC 1.1.1.267). Catalysed by 1-deoxy-D-xylulose-5-phosphate reductoisomerase: dxr (BDGL_001455).
3. 2-C-Methyl-D-erythritol 4-phosphate <=> 4-(Cytidine 5'-diphospho)-2-C-methyl-D-erythritol. 2-C-Methyl-D-erythritol 4-phosphate + CTP <=> 4-(Cytidine 5'-diphospho)-2-C-methyl-D-erythritol + Diphosphate (R05633, EC 2.7.7.60). Catalysed by 2-C-methyl-D-erythritol 4-phosphate cytidylyltransferase: ispD (BDGL_001372).
4. 4-(Cytidine 5'-diphospho)-2-C-methyl-D-erythritol <=> 2-Phospho-4-(cytidine 5'-diphospho)-2-C-methyl-D-erythritol. 4-(Cytidine 5'-diphospho)-2-C-methyl-D-erythritol + ATP <=> 2-Phospho-4-(cytidine 5'-diphospho)-2-C-methyl-D-erythritol + ADP (R05634, EC 2.7.1.148). Catalysed by 4-diphosphocytidyl-2-C-methyl-D-erythritol kinase: ispE (BDGL_000101).
5. 2-Phospho-4-(cytidine 5'-diphospho)-2-C-methyl-D-erythritol <=> 2-C-Methyl-D-erythritol 2,4-cyclodiphosphate. 2-Phospho-4-(cytidine 5'-diphospho)-2-C-methyl-D-erythritol <=> 2-C-Methyl-D-erythritol 2,4-cyclodiphosphate + CMP (R05637, EC 4.6.1.12). Catalysed by 2-C-methyl-D-erythritol 2,4-cyclodiphosphate synthase: ispF (BDGL_001467).
6. 2-C-Methyl-D-erythritol 2,4-cyclodiphosphate <=> 1-Hydroxy-2-methyl-2-butenyl 4-diphosphate. 2-C-Methyl-D-erythritol 2,4-cyclodiphosphate + 2 Reduced ferredoxin <=> 1-Hydroxy-2-methyl-2-butenyl 4-diphosphate + H2O + 2 Oxidized ferredoxin (R08689, EC 1.17.7.1). Catalysed by (E)-4-hydroxy-3-methylbut-2-enyl-diphosphate synthase: ispG (BDGL_003414). Alternatively: 1-Hydroxy-2-methyl-2-butenyl 4-diphosphate + H2O + Oxidized flavodoxin <=> 2-C-Methyl-D-erythritol 2,4-cyclodiphosphate + Reduced flavodoxin (R10859, EC 1.17.7.3). Catalysed by (E)-4-hydroxy-3-methylbut-2-enyl-diphosphate synthase: ispG.
7. 1-Hydroxy-2-methyl-2-butenyl 4-diphosphate <=> Isopentenyl diphosphate. 1-Hydroxy-2-methyl-2-butenyl 4-diphosphate + 2 Reduced ferredoxin + 2 H+ <=> Isopentenyl diphosphate + 2 Oxidized ferredoxin + H2O (R05884, EC 1.17.7.4). Catalysed by 4-hydroxy-3-methylbut-2-en-1-yl diphosphate reductase: ispH (BDGL_002636).
8. Isopentenyl diphosphate <=> Dimethylallyl diphosphate. Reaction R01123. No gene is listed for this step.

## Reaction sequence 64 (genes listed for only part of it)
1. Cob(II)yrinate a,c diamide <=> Adenosyl cobyrinate a,c diamide. 2 ATP + 2 Cob(II)yrinate a,c diamide + [Reduced NADPH---hemoprotein reductase] <=> 2 Triphosphate + 2 Adenosyl cobyrinate a,c diamide + [Oxidized NADPH---hemoprotein reductase] (R12184, EC 2.5.1.17). Catalysed by cob(I)alamin adenosyltransferase: BDGL_002338.
2. Adenosyl cobyrinate a,c diamide <=> Adenosyl cobyrinate hexaamide. Reaction R05225. No gene is listed for this step.
3. Adenosyl cobyrinate hexaamide <=> Adenosyl cobinamide. Reaction R07302. No gene is listed for this step.
4. Adenosyl cobinamide <=> Adenosyl cobinamide phosphate. Adenosyl cobinamide + ATP <=> Adenosyl cobinamide phosphate + ADP (R05221, EC 2.7.1.156). Catalysed by adenosylcobinamide kinase / adenosylcobinamide-phosphate guanylyltransferase: cobU (BDGL_001018). Alternatively: Adenosyl cobinamide + GTP <=> Adenosyl cobinamide phosphate + GDP (R06558, EC 2.7.1.156). Catalysed by adenosylcobinamide kinase / adenosylcobinamide-phosphate guanylyltransferase: cobU.
5. Adenosyl cobinamide phosphate <=> Adenosine-GDP-cobinamide. Adenosyl cobinamide phosphate + GTP <=> Adenosine-GDP-cobinamide + Diphosphate (R05222, EC 2.7.7.62). Catalysed by adenosylcobinamide kinase / adenosylcobinamide-phosphate guanylyltransferase: cobU.
6. New starting compound: Dimethylbenzimidazole <=> N1-(5-Phospho-alpha-D-ribosyl)-5,6-dimethylbenzimidazole. Nicotinate D-ribonucleotide + Dimethylbenzimidazole <=> Nicotinate + N1-(5-Phospho-alpha-D-ribosyl)-5,6-dimethylbenzimidazole + H+ (R04148, EC 2.4.2.21). Catalysed by nicotinate-nucleotide--dimethylbenzimidazole phosphoribosyltransferase: cobT (BDGL_001019).
7. N1-(5-Phospho-alpha-D-ribosyl)-5,6-dimethylbenzimidazole <=> alpha-Ribazole. N1-(5-Phospho-alpha-D-ribosyl)-5,6-dimethylbenzimidazole + H2O <=> alpha-Ribazole + Orthophosphate (R04594, EC 3.1.3.73). Catalysed by alpha-ribazole phosphatase: cobC (BDGL_001020).
8. Adenosine-GDP-cobinamide + alpha-Ribazole <=> Cobamide coenzyme. Cobamide coenzyme + GMP <=> Adenosine-GDP-cobinamide + alpha-Ribazole (R05223, EC 2.7.8.26). Catalysed by adenosylcobinamide-GDP ribazoletransferase: cobS (BDGL_001022).

## Reaction sequence 65
1. L-Glutamine <=> Carbamoyl phosphate. 2 ATP + L-Glutamine + HCO3- + H2O <=> 2 ADP + Orthophosphate + L-Glutamate + Carbamoyl phosphate (R00575, EC 6.3.5.5). Catalysed by carbamoyl-phosphate synthase large subunit: carB (BDGL_002129); carbamoyl-phosphate synthase small subunit: carA (BDGL_002128).
2. Carbamoyl phosphate <=> N-Carbamoyl-L-aspartate. Carbamoyl phosphate + L-Aspartate <=> Orthophosphate + N-Carbamoyl-L-aspartate (R01397, EC 2.1.3.2). Catalysed by aspartate carbamoyltransferase catalytic subunit: pyrB (BDGL_000443).
3. N-Carbamoyl-L-aspartate <=> (S)-Dihydroorotate. (S)-Dihydroorotate + H2O <=> N-Carbamoyl-L-aspartate (R01993, EC 3.5.2.3). Catalysed by dihydroorotase: pyrC (BDGL_000345), pyrX (BDGL_000444).
4. (S)-Dihydroorotate <=> Orotate. (S)-Dihydroorotate + Quinone <=> Orotate + Hydroquinone (R01868, EC 1.3.5.2). Catalysed by dihydroorotate dehydrogenase: pyrD (BDGL_001746).
5. Orotate + 5-Phospho-alpha-D-ribose 1-diphosphate <=> Orotidine 5'-phosphate. Orotidine 5'-phosphate + Diphosphate <=> Orotate + 5-Phospho-alpha-D-ribose 1-diphosphate (R01870, EC 2.4.2.10). Catalysed by orotate phosphoribosyltransferase: pyrE (BDGL_002809).
6. Orotidine 5'-phosphate <=> UMP. Orotidine 5'-phosphate <=> UMP + CO2 (R00965, EC 4.1.1.23). Catalysed by orotidine-5'-phosphate decarboxylase: pyrF (BDGL_000965).

## Reaction sequence 66 (genes listed for only part of it)
1. L-Leucine <=> 4-Methyl-2-oxopentanoate. L-Leucine + 2-Oxoglutarate <=> 4-Methyl-2-oxopentanoate + L-Glutamate (R01090, EC 2.6.1.42). Catalysed by branched-chain amino acid aminotransferase: ilvE.
2. 4-Methyl-2-oxopentanoate + Enzyme N6-(lipoyl)lysine => [Dihydrolipoyllysine-residue (2-methylpropanoyl)transferase] S-(3-methylbutanoyl)dihydrolipoyllysine. Reaction R07601 then R07602. No gene is listed for this step.
3. [Dihydrolipoyllysine-residue (2-methylpropanoyl)transferase] S-(3-methylbutanoyl)dihydrolipoyllysine <=> 3-Methylbutanoyl-CoA + Enzyme N6-(dihydrolipoyl)lysine. Reaction R04097. No gene is listed for this step.
4. Enzyme N6-(dihydrolipoyl)lysine <=> Enzyme N6-(lipoyl)lysine. Reaction R07618 (acoD, lpdG, pdhD), as in step 6 of reaction sequence 3.
5. From the product of step 3: 3-Methylbutanoyl-CoA <=> 3-Methylcrotonyl-CoA. 3-Methylbutanoyl-CoA + FAD <=> 3-Methylcrotonyl-CoA + FADH2 (R04095, EC 1.3.8.4, 1.3.8.7). Catalysed by acyl-CoA dehydrogenase: hcaD, acadM, BDGL_001351, acad8; isovaleryl-CoA dehydrogenase: ivd (BDGL_000751).
6. 3-Methylcrotonyl-CoA <=> 3-Methylglutaconyl-CoA. ATP + 3-Methylcrotonyl-CoA + HCO3- <=> ADP + Orthophosphate + 3-Methylglutaconyl-CoA (R04138, EC 6.4.1.4). Catalysed by 3-methylcrotonyl-CoA carboxylase alpha subunit: accC2 (BDGL_000748); 3-methylcrotonyl-CoA carboxylase beta subunit: mccC2 (BDGL_000750).
7. 3-Methylglutaconyl-CoA <=> (S)-3-Hydroxy-3-methylglutaryl-CoA. (S)-3-Hydroxy-3-methylglutaryl-CoA <=> 3-Methylglutaconyl-CoA + H2O (R02085, EC 4.2.1.18). Catalysed by methylglutaconyl-CoA hydratase: paaG5 (BDGL_000749).
8. (S)-3-Hydroxy-3-methylglutaryl-CoA <=> Acetoacetate. (S)-3-Hydroxy-3-methylglutaryl-CoA <=> Acetyl-CoA + Acetoacetate (R01360, EC 4.1.3.4). Catalysed by hydroxymethylglutaryl-CoA lyase: mvaB (BDGL_000747), hmgCl (BDGL_001217).

## Reaction sequence 67 (genes listed for only part of it)
1. L-Aspartate <=> Iminoaspartate. L-Aspartate + Oxygen <=> Iminoaspartate + Hydrogen peroxide (R00481, EC 1.4.3.16). Catalysed by L-aspartate oxidase: nadB (BDGL_001995). Alternatively: L-Aspartate + NAD+ <=> Iminoaspartate + NADH + H+ (R07410, EC 1.4.1.21). Catalysed by aspartate dehydrogenase: nadX (BDGL_000233). Alternatively: L-Aspartate + NADP+ <=> Iminoaspartate + NADPH + H+ (R07407, EC 1.4.1.21). Catalysed by aspartate dehydrogenase: nadX.
2. Iminoaspartate <=> Quinolinate. Quinolinate + 2 H2O + Orthophosphate <=> Iminoaspartate + Glycerone phosphate (R04292, EC 2.5.1.72). Catalysed by quinolinate synthase: nadA (BDGL_003563).
3. Quinolinate <=> Nicotinate D-ribonucleotide. Nicotinate D-ribonucleotide + Diphosphate + CO2 <=> Quinolinate + 5-Phospho-alpha-D-ribose 1-diphosphate (R03348, EC 2.4.2.19). Catalysed by nicotinate-nucleotide pyrophosphorylase (carboxylating): nadC (BDGL_002963).
4. Nicotinate D-ribonucleotide <=> Deamino-NAD+. Reaction R03005. No gene is listed for this step.
5. Deamino-NAD+ <=> NAD+. ATP + Deamino-NAD+ + L-Glutamine + H2O <=> AMP + Diphosphate + NAD+ + L-Glutamate (R00257, EC 6.3.5.1). Catalysed by NAD+ synthase (glutamine-hydrolysing): nadE2 (BDGL_000124).

## Reaction sequence 68 (genes listed for only part of it)
1. D-Erythrose 4-phosphate <=> 4-Phospho-D-erythronate. Reaction R01825. No gene is listed for this step.
2. 4-Phospho-D-erythronate <=> 2-Oxo-3-hydroxy-4-phosphobutanoate. 4-Phospho-D-erythronate + NAD+ <=> 2-Oxo-3-hydroxy-4-phosphobutanoate + NADH + H+ (R04210, EC 1.1.1.290). Catalysed by erythronate-4-phosphate dehydrogenase: pdxB (BDGL_002073).
3. 2-Oxo-3-hydroxy-4-phosphobutanoate <=> O-Phospho-4-hydroxy-L-threonine. O-Phospho-4-hydroxy-L-threonine + 2-Oxoglutarate <=> 2-Oxo-3-hydroxy-4-phosphobutanoate + L-Glutamate (R05085, EC 2.6.1.52). Catalysed by phosphoserine aminotransferase: serC.
4. O-Phospho-4-hydroxy-L-threonine <=> 2-Amino-3-oxo-4-phosphonooxybutyrate. O-Phospho-4-hydroxy-L-threonine + NAD+ <=> 2-Amino-3-oxo-4-phosphonooxybutyrate + NADH + H+ (R05681, EC 1.1.1.262). Catalysed by 4-hydroxythreonine-4-phosphate dehydrogenase: pdxA (BDGL_002459).
5. 2-Amino-3-oxo-4-phosphonooxybutyrate <=> 3-Amino-2-oxopropyl phosphate. 2-Amino-3-oxo-4-phosphonooxybutyrate <=> 3-Amino-2-oxopropyl phosphate + CO2 (R07406, EC 1.1.1.262). Catalysed by 4-hydroxythreonine-4-phosphate dehydrogenase: pdxA.
6. 3-Amino-2-oxopropyl phosphate <=> Pyridoxine phosphate. 3-Amino-2-oxopropyl phosphate + 1-Deoxy-D-xylulose 5-phosphate <=> Pyridoxine phosphate + Orthophosphate + 2 H2O (R05838, EC 2.6.99.2). Catalysed by pyridoxine 5-phosphate synthase: pdxJ (BDGL_001985).
7. Pyridoxine phosphate <=> Pyridoxal phosphate. Pyridoxine phosphate + Oxygen <=> Hydrogen peroxide + Pyridoxal phosphate (R00278, EC 1.4.3.5). Catalysed by pyridoxamine 5'-phosphate oxidase: pdxH (BDGL_002786).

## Reaction sequence 69 (genes listed for only part of it)
1. Sulfur-carrier protein <=> Adenylyl-[sulfur-carrier protein]. Reaction R07459. No gene is listed for this step.
2. Adenylyl-[sulfur-carrier protein] <=> Thiocarboxy-[sulfur-carrier protein]. Reaction R07461. No gene is listed for this step.
3. New starting compound: Glycine <=> Iminoglycine. Glycine + Oxygen <=> Iminoglycine + Hydrogen peroxide (R07463, EC 1.4.3.19). Catalysed by glycine oxidase: BDGL_000170.
4. 1-Deoxy-D-xylulose 5-phosphate + Iminoglycine + Thiocarboxy-[sulfur-carrier protein] <=> 2-[(2R,5Z)-2-Carboxy-4-methylthiazol-5(2H)-ylidene]ethyl phosphate. 1-Deoxy-D-xylulose 5-phosphate + Iminoglycine + Thiocarboxy-[sulfur-carrier protein] <=> 2-[(2R,5Z)-2-Carboxy-4-methylthiazol-5(2H)-ylidene]ethyl phosphate + Sulfur-carrier protein + 2 H2O (R10247, EC 2.8.1.10). Catalysed by thiazole synthase: thiG (BDGL_001760).
5. 2-[(2R,5Z)-2-Carboxy-4-methylthiazol-5(2H)-ylidene]ethyl phosphate <=> 2-(2-Carboxy-4-methylthiazol-5-yl)ethyl phosphate. Reaction R09977. No gene is listed for this step.
6. New starting compound: Aminoimidazole ribotide <=> 4-Amino-2-methyl-5-(phosphooxymethyl)pyrimidine. Aminoimidazole ribotide + S-Adenosyl-L-methionine <=> 4-Amino-2-methyl-5-(phosphooxymethyl)pyrimidine + 5'-Deoxyadenosine + L-Methionine + Formate + CO (R03472, EC 4.1.99.17). Catalysed by phosphomethylpyrimidine synthase: thiC (BDGL_003162).
7. 4-Amino-2-methyl-5-(phosphooxymethyl)pyrimidine <=> 4-Amino-5-hydroxymethyl-2-methylpyrimidine diphosphate. Reaction R04509 (thiED), as in step 3 of reaction sequence 41.
8. 4-Amino-5-hydroxymethyl-2-methylpyrimidine diphosphate + 2-(2-Carboxy-4-methylthiazol-5-yl)ethyl phosphate <=> Thiamin monophosphate. 4-Amino-5-hydroxymethyl-2-methylpyrimidine diphosphate + 2-(2-Carboxy-4-methylthiazol-5-yl)ethyl phosphate <=> Thiamin monophosphate + Diphosphate + CO2 (R10712, EC 2.5.1.3). Catalysed by thiamine-phosphate pyrophosphorylase: thiE.
9. Thiamin monophosphate <=> Thiamin diphosphate. ATP + Thiamin monophosphate <=> ADP + Thiamin diphosphate (R00617, EC 2.7.4.16). Catalysed by thiamine-monophosphate kinase: thiL (BDGL_002862).

## Reaction sequence 70 (genes listed for only part of it)
1. L-Tyrosine <=> 3-(4-Hydroxyphenyl)pyruvate. L-Tyrosine + 2-Oxoglutarate <=> 3-(4-Hydroxyphenyl)pyruvate + L-Glutamate (R00734, EC 2.6.1.1, 2.6.1.57, 2.6.1.9). Catalysed by aspartate aminotransferase: aspC; histidinol-phosphate aminotransferase: hisC; aromatic-amino-acid transaminase: tyrB.
2. 3-(4-Hydroxyphenyl)pyruvate <=> Homogentisate. 3-(4-Hydroxyphenyl)pyruvate + Oxygen <=> Homogentisate + CO2 (R02521, EC 1.13.11.27). Catalysed by 4-hydroxyphenylpyruvate dioxygenase: hpd (BDGL_002886).
3. Homogentisate <=> 4-Maleylacetoacetate. Reaction R02519. No gene is listed for this step.

This pathway is Metabolic pathways - Acinetobacter pittii.
KEGG pathway acc01100
